Pathway: Riboflavin metabolism - Pseudomonas aeruginosa RP73
KEGG pathway prp00740
Organism: Pseudomonas aeruginosa RP73 (Prokaryotes > Bacteria > other Gammaproteobacteria > Pseudomonas)
Projected from a reference pathway through KEGG orthologs, so not all of it need apply to this organism.
Class: Metabolism > Metabolism of cofactors and vitamins

[Riboflavin biosynthesis, plants and bacteria, GTP => riboflavin/FMN/FAD (module M00125, complete in this genome)]
1) GTP => 2,5-Diamino-6-(5-phospho-D-ribosylamino)pyrimidin-4(3H)-one. GTP + 4 H2O <=> Formate + 2,5-Diamino-6-(5-phospho-D-ribosylamino)pyrimidin-4(3H)-one + 2 Orthophosphate (R00425, EC 3.5.4.25). Catalysed by GTP cyclohydrolase II: M062_21355; 3,4-dihydroxy 2-butanone 4-phosphate synthase / GTP cyclohydrolase II: M062_21390.
2) 2,5-Diamino-6-(5-phospho-D-ribosylamino)pyrimidin-4(3H)-one => 5-Amino-6-(5'-phosphoribosylamino)uracil. 2,5-Diamino-6-(5-phospho-D-ribosylamino)pyrimidin-4(3H)-one + H2O <=> 5-Amino-6-(5'-phosphoribosylamino)uracil + Ammonia (R03459, EC 3.5.4.26). Catalysed by diaminohydroxyphosphoribosylaminopyrimidine deaminase / 5-amino-6-(5-phosphoribosylamino)uracil reductase: ribD (M062_21400).
3) 5-Amino-6-(5'-phosphoribosylamino)uracil => 5-Amino-6-(5'-phospho-D-ribitylamino)uracil. 5-Amino-6-(5'-phospho-D-ribitylamino)uracil + NADP+ <=> 5-Amino-6-(5'-phosphoribosylamino)uracil + NADPH + H+ (R03458, EC 1.1.1.193). Catalysed by diaminohydroxyphosphoribosylaminopyrimidine deaminase / 5-amino-6-(5-phosphoribosylamino)uracil reductase: ribD.
4) 5-Amino-6-(5'-phospho-D-ribitylamino)uracil => 5-Amino-6-(1-D-ribitylamino)uracil. 5-Amino-6-(5'-phospho-D-ribitylamino)uracil + H2O <=> 5-Amino-6-(1-D-ribitylamino)uracil + Orthophosphate (R07280, EC 3.1.3.104). Catalysed by FMN hydrolase / 5-amino-6-(5-phospho-D-ribitylamino)uracil phosphatase: M062_27830.
5) New starting compound: D-Ribulose 5-phosphate => L-3,4-Dihydroxybutan-2-one 4-phosphate. D-Ribulose 5-phosphate <=> L-3,4-Dihydroxybutan-2-one 4-phosphate + Formate (R07281, EC 4.1.99.12). Catalysed by 3,4-dihydroxy 2-butanone 4-phosphate synthase / GTP cyclohydrolase II: M062_21390.
6) 5-Amino-6-(1-D-ribitylamino)uracil + L-3,4-Dihydroxybutan-2-one 4-phosphate => 6,7-Dimethyl-8-(D-ribityl)lumazine. 5-Amino-6-(1-D-ribitylamino)uracil + L-3,4-Dihydroxybutan-2-one 4-phosphate <=> 6,7-Dimethyl-8-(D-ribityl)lumazine + 2 H2O + Orthophosphate (R04457, EC 2.5.1.78). Catalysed by 6,7-dimethyl-8-ribityllumazine synthase: ribH (M062_21385).
7) 6,7-Dimethyl-8-(D-ribityl)lumazine => Riboflavin. 2 6,7-Dimethyl-8-(D-ribityl)lumazine <=> Riboflavin + 5-Amino-6-(1-D-ribitylamino)uracil (R00066, EC 2.5.1.9). Catalysed by riboflavin synthase: M062_21395.
8) Riboflavin => FMN. ATP + Riboflavin <=> ADP + FMN (R00549, EC 2.7.1.26). Catalysed by riboflavin kinase / FMN adenylyltransferase: M062_24015.
9) FMN => FAD. ATP + FMN <=> Diphosphate + FAD (R00161, EC 2.7.7.2). Catalysed by riboflavin kinase / FMN adenylyltransferase: M062_24015.

[Further reactions]
  FMN => Riboflavin. FMN + H2O <=> Riboflavin + Orthophosphate (R00548, EC 3.1.3.102, 3.1.3.2). Catalysed by acid phosphatase (class A): M062_00955; FMN hydrolase / 5-amino-6-(5-phospho-D-ribitylamino)uracil phosphatase: M062_27830.
  FMN => Reduced FMN. Reduced FMN + NAD+ <=> FMN + NADH + H+ (R05705, EC 1.5.1.36). Catalysed by flavin reductase (NADH): M062_21580.
  Reduced FMN => Dimethylbenzimidazole. Reduced FMN + Oxygen <=> Dimethylbenzimidazole + D-Erythrose 4-phosphate + H2O (R09083, EC 1.13.11.79). Catalysed by 5,6-dimethylbenzimidazole synthase: M062_06935.
  Dimethylallyl phosphate + Reduced FMN => Prenylated FMNH2. Dimethylallyl phosphate + Reduced FMN <=> Prenylated FMNH2 + Orthophosphate (R11225, EC 2.5.1.129). Catalysed by flavin prenyltransferase: M062_21220.
  FMN => Reduced FMN. Reduced FMN + NADP+ <=> FMN + NADPH + H+ (R05706, EC 1.5.1.38). Catalysed by FMN reductase: M062_18385, M062_12290.
  Riboflavin => Reduced riboflavin. Reduced riboflavin + NAD+ <=> Riboflavin + NADH + H+ (R09750, EC 1.5.1.36). Catalysed by flavin reductase (NADH): M062_21580.
  FAD => FADH2. FADH2 + NAD+ <=> FAD + NADH + H+ (R09748, EC 1.5.1.36). Catalysed by flavin reductase (NADH): M062_21580.
  Dimethylallyl diphosphate => Dimethylallyl phosphate. Dimethylallyl diphosphate + H2O <=> Dimethylallyl phosphate + Orthophosphate (R12896, EC 3.6.1.-). Catalysed by ADP-ribose diphosphatase: M062_26210.

[Modules complete in this genome]
  Riboflavin biosynthesis, plants and bacteria, GTP => riboflavin/FMN/FAD (M00125)
